ModelinRefCondition_suc6p (SystemsBioinformatics/cbmpy): Carotenoid biosynthesis
Organism: an organism or community that the file does not name
13 reactions.
The model file names no subsystems; reactions are grouped by the subsystem or pathway that their identifiers have in BiGG, VMH, KEGG or MetaCyc, so a group may be only a fragment of its pathway.

1. Geranylgeranyl-diphosphate_geranylgeranyl-diphosphate geranylgeranyltransferase, EC 2.5.1.32, 2.5.1.99
   2 Geranylgeranyl diphosphate => Diphosphate + Prephytoene diphosphate  (cytosol)

2. prephytoene diphosphate_geranylgeranyl-diphosphategeranylgeranyltransferase
   Prephytoene diphosphate => Diphosphate + Phytoene  (cytosol)

3. Phytoene dehydrogenase
   Nicotinamide adenine dinucleotide + Phytoene => H+ + Nicotinamide adenine dinucleotide - reduced + Phytofluene  (cytosol)

4. Phytofluene dehydrogenase(2)
   Nicotinamide adenine dinucleotide phosphate + Phytofluene => H+ + Nicotinamide adenine dinucleotide phosphate - reduced + zeta-Carotene  (cytosol)

5. zeta-carotene desaturase
   H+ + O2 + Nicotinamide adenine dinucleotide phosphate - reduced + zeta-Carotene => 2 H2O + Nicotinamide adenine dinucleotide phosphate + Neurosporene  (cytosol)

6. zeta-carotene desaturase(2)
   H+ + O2 + Nicotinamide adenine dinucleotide phosphate - reduced + Neurosporene => 2 H2O + Nicotinamide adenine dinucleotide phosphate + Lycopene  (cytosol)

7. Lycopene cyclase, EC 5.5.1.19
   Lycopene => gamma-Carotene  (cytosol)

8. gamma carotene bcyclase, EC 5.5.1.19
   gamma-Carotene => beta-Carotene  (cytosol)

9. beta-carotene ketolase, EC 1.13.99, 1.14.99
   O2 + beta-Carotene => H2O + Echinenone  (cytosol)

10. beta-carotene hydroxylase
   H+ + O2 + Nicotinamide adenine dinucleotide phosphate - reduced + beta-Carotene => H2O + Nicotinamide adenine dinucleotide phosphate + beta-Cryptoxanthin  (cytosol)

11. beta-carotene hydroxylase
   H+ + O2 + Nicotinamide adenine dinucleotide phosphate - reduced + beta-Cryptoxanthin => H2O + Nicotinamide adenine dinucleotide phosphate + Zeaxanthin  (cytosol)

12. Phytofluene dehydrogenase
   Nicotinamide adenine dinucleotide + Phytofluene => H+ + Nicotinamide adenine dinucleotide - reduced + zeta-Carotene  (cytosol)

13. Phytoene dehydrogenase(2)
   Nicotinamide adenine dinucleotide phosphate + Phytoene => H+ + Nicotinamide adenine dinucleotide phosphate - reduced + Phytofluene  (cytosol)